Pathway: Sulfur relay system - Candidatus Palibaumannia cicadellinicola BGSS
KEGG pathway bcib04122
Organism: Candidatus Palibaumannia cicadellinicola BGSS (Prokaryotes > Bacteria > other Gammaproteobacteria > Palibaumannia)
Genes are placed on KEGG's reference pathway by orthology. The organism may not use every step.
Only part of this genome's gene assignments is listed here.
Class: Genetic Information Processing > Folding, sorting and degradation

Interactions and regulation (reference wiring, genes placed by orthology)
  IM45_011 [iscS] activates IM45_135 [tusA].
  IM45_135 [tusA] activates IM45_1079 [tusD].
  IM45_1079 [tusD] activates IM45_1081 [tusC] and IM45_924 [tusE].
  IM45_924 [tusE] activates IM45_942 [mnmA] by binding.
  IM45_1083 [tusB] activates IM45_1081 [tusC].
  IM45_107 [thiS] activates IM45_104 [thiF].

Genes
  IM45_942: tRNA-specific 2-thiouridylase MnmA [K00566; EC 2.8.1.13]
  IM45_104: Sulfur carrier protein adenylyltransferase ThiF [K03148; EC 2.7.7.73]
  IM45_107: sulfur carrier protein [K03154]
  IM45_135: tRNA 2-thiouridine synthesizing protein A [K04085; EC 2.8.1.-]
  IM45_011: Cysteine desulfurase [K04487; EC 2.8.1.7]
  IM45_1079: tRNA 2-thiouridine synthesizing protein D [K07235; EC 2.8.1.-]
  IM45_1081: tRNA 2-thiouridine synthesizing protein C [K07236]
  IM45_1083: tRNA 2-thiouridine synthesizing protein B [K07237]
  IM45_924: tRNA 2-thiouridine synthesizing protein E [K11179; EC 2.8.1.-]
